One subsystem of model (SysBioChalmers/EnzymeConstrained_humanModels), a genome-scale metabolic model of Homo sapiens: 18 reactions and 11 genes.

1. HMR_3301, EC 1.3.3.6
   linoleoyl-CoA + O2 -> H2O2 + trans,cis,cis-2,9,12-octadecatrienoyl-CoA  (peroxisome)
   Genes: ACOX3 or ACOX1
   Evidence: PMID 8973539, 10407780, 11356167

2. HMR_3302, EC 4.2.1.17
   H2O + trans,cis,cis-2,9,12-octadecatrienoyl-CoA -> (3S)-3-hydroxylinoleoyl-CoA  (peroxisome)
   Genes: HADHA and EHHADH and ECI1 and ECI2
   Evidence: PMID 9920399, 10407780, 7923814, 9568246

3. HMR_3304, EC 1.1.1.35, 1.1.1.211
   (3S)-3-hydroxylinoleoyl-CoA + NAD+ -> 3-oxolinoleoyl-CoA + H+ + NADH  (peroxisome)
   Genes: ACAA1 and EHHADH and HSD17B4
   Evidence: PMID 7846063

4. HMR_3305, EC 2.3.1.16
   3-oxolinoleoyl-CoA + CoA -> acetyl-CoA + cis,cis-palmito-7,10-dienoyl-CoA  (peroxisome)
   Genes: ACAA1 and MYO5B
   Evidence: PMID 10407780, 9920399, 7923814, 9568246

5. HMR_3306, EC 1.3.3.6
   cis,cis-palmito-7,10-dienoyl-CoA + O2 -> H2O2 + trans,cis,cis-2,7,10-hexadecatrienoyl-CoA  (peroxisome)
   Genes: ACOX3 or ACOX1
   Evidence: PMID 8973539, 10407780, 11356167

6. HMR_3307, EC 4.2.1.17
   H2O + trans,cis,cis-2,7,10-hexadecatrienoyl-CoA -> (3S)-3-hydroxy-cis,cis-palmito-7,10-dienoyl-CoA  (peroxisome)
   Genes: HADHA and EHHADH and ECI1 and ECI2
   Evidence: PMID 9920399, 9568246, 7923814, 10407780, 7775433

7. HMR_3309, EC 1.1.1.35, 1.1.1.211
   (3S)-3-hydroxy-cis,cis-palmito-7,10-dienoyl-CoA + NAD+ -> 3-oxo-cis,cis-7,10-hexadecadienoyl-CoA + H+ + NADH  (peroxisome)
   Genes: ACAA1 and EHHADH and HSD17B4
   Evidence: PMID 10407780, 7775433

8. HMR_3310, EC 2.3.1.16
   3-oxo-cis,cis-7,10-hexadecadienoyl-CoA + CoA -> acetyl-CoA + cis,cis-myristo-5,8-dienoyl-CoA  (peroxisome)
   Genes: ACAA1 and MYO5B
   Evidence: PMID 10407780, 9568246, 7923814, 9920399, 7775433

9. HMR_3311, EC 1.3.3.6
   cis,cis-myristo-5,8-dienoyl-CoA + O2 -> H2O2 + trans-2-cis,cis-5,8-tetradecatrienoyl-CoA  (peroxisome)
   Genes: ACOX3 or ACOX1
   Evidence: PMID 8973539, 10407780, 11356167

10. HMR_3312, EC 4.2.1.17
   H2O + trans-2-cis,cis-5,8-tetradecatrienoyl-CoA -> 3(S)-hydroxy-(5Z,8Z)-tetradecadienoyl-CoA  (peroxisome)
   Genes: HADHA and EHHADH and ECI1 and ECI2
   Evidence: PMID 9920399, 10407780, 7923814, 9568246

11. HMR_3314, EC 1.1.1.35, 1.1.1.211
   3(S)-hydroxy-(5Z,8Z)-tetradecadienoyl-CoA + NAD+ -> 3-oxo-cis,cis-5,8-tetradecadienoyl-CoA + H+ + NADH  (peroxisome)
   Genes: ACAA1 and EHHADH and HSD17B4
   Evidence: PMID 11451959

12. HMR_3315, EC 2.3.1.16
   3-oxo-cis,cis-5,8-tetradecadienoyl-CoA + CoA -> acetyl-CoA + cis,cis-3,6-dodecadienoyl-CoA  (peroxisome)
   Genes: ACAA1 and MYO5B
   Evidence: PMID 10407780, 9920399, 7923814, 9568246

13. HMR_3316, EC 5.3.3.8
   cis,cis-3,6-dodecadienoyl-CoA + O2 -> H2O2 + trans,cis-lauro-2,6-dienoyl-CoA  (peroxisome)
   Genes: HADHA and EHHADH and ECI1 and ECI2
   Evidence: PMID 10407780

14. HMR_3317, EC 4.2.1.17
   H2O + trans,cis-lauro-2,6-dienoyl-CoA -> (3S)-3-hydroxydodec-cis-6-enoyl-CoA  (peroxisome)
   Genes: HADHA and EHHADH and ECI1 and ECI2
   Evidence: PMID 9920399, 10407780, 7923814, 9568246

15. HMR_3319, EC 1.1.1.35, 1.1.1.211
   (3S)-3-hydroxydodec-cis-6-enoyl-CoA + NAD+ -> 3-oxolaur-6-cis-enoyl-CoA + H+ + NADH  (peroxisome)
   Genes: ACAA1 and EHHADH and HSD17B4

16. Acyl Coenzyme A Oxidase, EC 1.3.3.6
   4-cis-decenoyl-CoA -> 2-trans-4-cis-decadienoyl-CoA + 2 H+  (peroxisome)
   Genes: ACOX3 or ACOX1
   Evidence: PMID 8973539, 10407780, 11356167

17. 2, 4-Dienoyl Coenzyme A Reductase (NADPH), EC 1.3.1.34
   2-trans-4-cis-decadienoyl-CoA + NAD+ -> H+ + NADH + trans-3-decenoyl-CoA  (peroxisome)
   Genes: DECR1 or DECR2
   Evidence: PMID 7775433, 11356164

18. HMR_3323, EC 5.3.3.8
   (2E)-decenoyl-CoA <-> trans-3-decenoyl-CoA  (peroxisome)
   Genes: HADHA and EHHADH and ECI1 and ECI2

Genes: ACOX3, ACOX1, HADHA, EHHADH, ECI1, ECI2, ACAA1, HSD17B4, MYO5B, DECR1, DECR2

Subsystem: Beta oxidation of di-unsaturated fatty acids (n-6) (peroxisomal)